Sulfur metabolism in Mycobacterium abscessus 4S 0303
Subsystem of AGORA2 Mycobacterium abscessus 4S 0303, a genome-scale metabolic model of Mycobacterium abscessus 4S 0303, version 2.01. It holds 9 reactions and 23 genes.
Reactions are grouped by the subsystem they have in other AGORA2 strains.

1. Adenosine phosphosulfate reductase (Menaquinol), EC 1.8.4.8
   Menaquinol 8 + Phosphoadenosine phosphosulfate => 2 proton + Menaquinone 8 + adenosine 3,5-bismonophosphate(4-) + Sulfite  (cytoplasm)
   Genes: 1001722.3.1930_12.peg

2. AMP,sulfite:(FAD) oxidoreductase, EC 1.8.99.2
   AMP + Flavin adenine dinucleotide oxidized + 2 proton + Sulfite <=> 5-adenylyl sulfate(2-) + Flavin adenine dinucleotide reduced  (cytoplasm)
   Genes: HJ81_RS22055 and HJ81_RS22075

3. Sulfite reductase (ferredoxin), EC 1.8.7.1
   3 Oxidized ferredoxin + 3 Water + Hydrogen sulfide <=> 3 Reduced ferredoxin + 2 proton + Sulfite  (cytoplasm)
   Genes: HJ81_RS13640

4. sulfite reductase (NADPH2), EC 1.8.1.2
   5 proton + 3 Nicotinamide adenine dinucleotide phosphate - reduced + Sulfite => 3 Water + Hydrogen sulfide + 3 Nicotinamide adenine dinucleotide phosphate  (cytoplasm)
   Genes: 1001722.3.1931_16.peg or 1001722.3.2162_15.peg or 1001722.3.2190_15.peg or 1001722.3.2196_15.peg

5. Sulfate adenyltransferase, EC 2.7.7.4
   ATP + GTP + Water + sulfate => 5-adenylyl sulfate(2-) + GDP + hydrogenphosphate + Diphosphate  (cytoplasm)
   Genes: (HJ81_RS03865 or HJ81_RS14210 or HJ81_RS13650) and (HJ81_RS03860 or HJ81_RS13655 or HJ81_RS14215)

6. Taurine dioxygenase, EC 1.14.11.17
   2-Oxoglutarate + O2 + Taurine => Aminoacetaldehyde + Carbon dioxide + proton + Sulfite + Succinate  (cytoplasm)
   Genes: HJ81_RS03545 or HJ81_RS21810

7. FMN-dependent monooxygenase taurine
   Reduced FMN + O2 + Taurine => Aminoacetaldehyde + FMN + Water + proton + Sulfite  (cytoplasm)
   Genes: HJ81_RS19210

8. AMP,sulfite:thioredoxin-disulfide oxidoreductase(adenosine-5-phosphosulfate-forming), EC 1.8.4.10
   Water + Phosphoadenosine phosphosulfate + Reduced thioredoxin => AMP + 2 proton + hydrogenphosphate + Sulfite + Oxidized thioredoxin  (cytoplasm)
   Genes: HJ81_RS13645 and HJ81_RS13645

9. Thioredoxin reductase (EC 1.8.1.9)
   proton + Nicotinamide adenine dinucleotide phosphate - reduced + Oxidized thioredoxin <=> Nicotinamide adenine dinucleotide phosphate + Reduced thioredoxin  (cytoplasm)
   Genes: HJ81_RS09115 or HJ81_RS00415 or HJ81_RS09110 or HJ81_RS00410 or HJ81_RS00285